Pathway: Oxidative phosphorylation - Variovorax sp. EBFNA2
KEGG pathway vae00190
Organism: Variovorax sp. EBFNA2 (Prokaryotes > Bacteria > Betaproteobacteria > Variovorax)
The steps and any description are KEGG's general ones. This genome's genes are matched to them by orthology.
Only part of this genome's gene assignments is listed here.
Class: Metabolism > Energy metabolism

## Reactions
Succinate + Quinone => Fumarate + Hydroquinone. Quinone + Succinate <=> Hydroquinone + Fumarate (R02164, EC 1.3.5.1). Catalysed by succinate dehydrogenase flavoprotein subunit: sdhA (RZE79_23660); succinate dehydrogenase cytochrome b subunit: sdhC (RZE79_23650); succinate dehydrogenase membrane anchor subunit: sdhD (RZE79_23655).
Ubiquinone + NADH + H+ => Ubiquinol + NAD+. Ubiquinone + NADH + H+ + 4 H+ <=> Ubiquinol + NAD+ + 4 H+ (R11945, EC 7.1.1.2). Catalysed by NADH-quinone oxidoreductase subunit A: RZE79_20630; NADH-quinone oxidoreductase subunit F: nuoF (RZE79_20605); NADH-quinone oxidoreductase subunit G: nuoG (RZE79_20600); NADH-quinone oxidoreductase subunit H: nuoH (RZE79_20595); NADH-quinone oxidoreductase subunit I: nuoI (RZE79_20590); NADH-quinone oxidoreductase subunit K: nuoK (RZE79_20580); NADH-quinone oxidoreductase subunit L: nuoL (RZE79_20575); NADH-quinone oxidoreductase subunit N: nuoN (RZE79_20565).

## Other genes on the map
ccoN (RZE79_24795): cytochrome c oxidase cbb3-type subunit I [K00404; EC 7.1.1.9]
ccoO (RZE79_24790): cytochrome c oxidase cbb3-type subunit II [K00405]
ccoP (RZE79_24780): cytochrome c oxidase cbb3-type subunit III [K00406]
petA (RZE79_05695): ubiquinol-cytochrome c reductase iron-sulfur subunit [K00411; EC 7.1.1.8]
cydX (RZE79_11625): cytochrome bd-I ubiquinol oxidase subunit X [K00424; EC 7.1.1.7]
cydB (RZE79_11620): cytochrome bd ubiquinol oxidase subunit II [K00426; EC 7.1.1.7]
ppk1 (RZE79_17470): polyphosphate kinase [K00937; EC 2.7.4.1]
ppa (RZE79_17175): inorganic pyrophosphatase [K01507; EC 3.6.1.1]
atpB (RZE79_27885): F-type H+-transporting ATPase subunit a [K02108]
atpE (RZE79_02055): F-type H+-transporting ATPase subunit c [K02110]
atpE (RZE79_27880): F-type H+-transporting ATPase subunit c [K02110]
atpA (RZE79_27865): F-type H+/Na+-transporting ATPase subunit alpha [K02111; EC 7.1.2.2, 7.2.2.1]
atpD (RZE79_27855): F-type H+/Na+-transporting ATPase subunit beta [K02112; EC 7.1.2.2, 7.2.2.1]
atpG (RZE79_27860): F-type H+-transporting ATPase subunit gamma [K02115]
cyoE (RZE79_25510): heme o synthase [K02257; EC 2.5.1.141]
RZE79_25545: cytochrome c oxidase assembly protein [K02258]
RZE79_25535: cytochrome c oxidase subunit 3 [K02276; EC 7.1.1.9]
cyoA (RZE79_07075): cytochrome o ubiquinol oxidase subunit II [K02297; EC 7.1.1.3]
cyoB (RZE79_07070): cytochrome o ubiquinol oxidase subunit I [K02298; EC 7.1.1.3]
cyoC (RZE79_07065): cytochrome o ubiquinol oxidase subunit III [K02299]
cyoD (RZE79_07060): cytochrome o ubiquinol oxidase subunit IV [K02300]
RZE79_28695: c-type cytochrome [K08738]
ctaD (RZE79_09500): cytochrome c oxidase subunit I+III [K15408; EC 7.1.1.9]
ppk2 (RZE79_07630): polyphosphate kinase [K22468; EC 2.7.4.34]

## Modules complete in this genome
Cytochrome c oxidase, cbb3-type (M00156)
NADH:quinone oxidoreductase, prokaryotes (M00144)
Succinate dehydrogenase, prokaryotes (M00149)
Cytochrome bc1 complex respiratory unit (M00151)
Cytochrome c oxidase, prokaryotes (M00155)
Cytochrome o ubiquinol oxidase (M00417)
F-type ATPase, prokaryotes and chloroplasts (M00157)
